Cholesterol metabolism in Actinomyces naeslundii str Howell 279
Subsystem of AGORA2 Actinomyces naeslundii str Howell 279, a genome-scale metabolic model of Actinomyces naeslundii str Howell 279, version 2.01. It holds 4 reactions and 3 genes.

- Dimethylallyl diphosphate + Isopentenyl diphosphate => Geranyl diphosphate + Diphosphate in the cytosol. Dimethylallyltranstransferase (EC 2.5.1.1), encoded by g.24325.CDS.593 and g.24325.CDS.593 and unknown gene and g.24325.CDS.593. Rhea 22411; KEGG R01658; MetaNetX MNXR97512.
- Geranyl diphosphate + Isopentenyl diphosphate => Farnesyl diphosphate + Diphosphate in the cytosol. Geranyltranstransferase (EC 2.5.1.10), encoded by (g.24325.CDS.593 and unknown gene and g.24325.CDS.593 and g.24325.CDS.593) or g.24325.CDS.593. Rhea 19364; KEGG R02003; MetaNetX MNXR99634.
- Farnesyl diphosphate + Isopentenyl diphosphate => 2-trans,6-trans,10-trans-geranylgeranyl diphosphate(3-) + Diphosphate in the cytosol. Farnesyltranstransferase (EC 2.5.1.29), encoded by g.24325.CDS.593. MetaNetX MNXR55435.
- Farnesyl diphosphate + Isopentenyl diphosphate => Diphosphate + trans,trans,cis-Geranylgeranyl diphosphate in the cytosol. Farnesyltranstransferase (Trans, Trans, Cis-Geranylgeranyl Diphosphate-Generating) (EC 2.5.1.-), encoded by g.24325.CDS.647 or g.24325.CDS.268. MetaNetX MNXR99666.

Genes: g.24325.CDS.593, g.24325.CDS.647, g.24325.CDS.268